A KEGG organism pathway
Organism: Streptococcus pyogenes MGAS8232 (serotype M18) (Prokaryotes > Bacteria > Bacilli > Streptococcus)
Derived from the reference map by orthology, which does not show that the pathway is active here.

## Genes
  trcF (spyM18_0007): putative transcription-repair coupling factor [K03723; EC 5.6.2.4]
  uvrA (spyM18_1890): putative excinuclease ABC (subunit A) [K03701]
  uvrB (spyM18_1326): putative excinuclease ABC (subunit B) [K03702]
  spyM18_1042: excinuclease ABC (subunit C) [K03703]
  pcrA (spyM18_1217): putative ATP-dependent DNA helicase [K03657; EC 5.6.2.4]
  spyM18_0184: DNA-directed DNA polymerase I [K02335; EC 2.7.7.7]
  lig (spyM18_0810): putative DNA ligase [K01972; EC 6.5.1.2]

The pathway described above: Nucleotide excision repair - Streptococcus pyogenes MGAS8232 (serotype M18)
KEGG pathway spm03420
Class: Genetic Information Processing > Replication and repair
